# 2-Oxocarboxylic acid metabolism - Candidatus Jettenia sp.
KEGG pathway jet01210
Organism: Candidatus Jettenia sp. (Prokaryotes > Bacteria > Planctomycetota > Jettenia)
Derived from the reference map by orthology, which does not show that the pathway is active here.
Only part of this genome's gene assignments is listed here.
Class: Pathway map

2-Oxocarboxylic acids, also called 2-oxo acids and alpha-keto acids, are the most elementary set of metabolites that includes pyruvate (2-oxopropanoate), 2-oxobutanoate, oxaloacetate (2-oxosuccinate) and 2-oxoglutarate. This diagram illustrates the architecture of chain extension and modification reaction modules for 2-oxocarboxylic acids. The chain extension module RM001 is a tricarboxylic pathway where acetyl-CoA derived carbon is used to extend the chain length by one. The chain modification modules RM002 (including RM032) and RM033, together with a reductive amination step (RC00006 or RC00036), generate basic and branched-chain amino acids, respectively. The modification module RM030 is used in the biosynthesis of glucosinolates, a class of plant secondary metabolites, for conversion to oxime followed by addition of thio-glucose moiety. Furthermore, the chain extension from 2-oxoadipate to 2-oxosuberate is followed by coenzyme B biosynthesis in methonogenic archaea.

[Valine/isoleucine biosynthesis, pyruvate => valine / 2-oxobutanoate => isoleucine (module M00019, complete in this genome)]
Step 1: Pyruvate => (S)-2-Acetolactate. (S)-2-Acetolactate + CO2 <=> 2 Pyruvate (R00226, EC 2.2.1.6). Catalysed by acetolactate synthase I/II/III large subunit: ilvB (L3J17_05450); acetolactate synthase I/III small subunit: ilvN (L3J17_03400).
Step 2: (S)-2-Acetolactate <=> 3-Hydroxy-3-methyl-2-oxobutanoic acid (R05071, EC 1.1.1.86). Catalysed by ketol-acid reductoisomerase: ilvC (L3J17_03395).
Step 3: 3-Hydroxy-3-methyl-2-oxobutanoic acid => (R)-2,3-Dihydroxy-3-methylbutanoate. (R)-2,3-Dihydroxy-3-methylbutanoate + NADP+ <=> 3-Hydroxy-3-methyl-2-oxobutanoic acid + NADPH + H+ (R04440, EC 1.1.1.86). Catalysed by ketol-acid reductoisomerase: ilvC.
- Alternative to steps 2-3: (S)-2-Acetolactate => (R)-2,3-Dihydroxy-3-methylbutanoate. (R)-2,3-Dihydroxy-3-methylbutanoate + NADP+ <=> (S)-2-Acetolactate + NADPH + H+ (R04439, EC 1.1.1.86). Catalysed by ketol-acid reductoisomerase: ilvC.
Step 4: (R)-2,3-Dihydroxy-3-methylbutanoate => 3-Methyl-2-oxobutanoic acid. (R)-2,3-Dihydroxy-3-methylbutanoate <=> 3-Methyl-2-oxobutanoic acid + H2O (R04441, EC 4.2.1.9). Catalysed by dihydroxy-acid dehydratase: ilvD (L3J17_10405).
Step 5: 3-Methyl-2-oxobutanoic acid <=> L-Valine. L-Valine + 2-Oxoglutarate <=> 3-Methyl-2-oxobutanoic acid + L-Glutamate (R01214, EC 2.6.1.42). Catalysed by branched-chain amino acid aminotransferase: ilvE (L3J17_03510), pabC (L3J17_06165).
Step 6: New starting compound: 2-Oxobutanoate => (S)-2-Aceto-2-hydroxybutanoate. Pyruvate + 2-Oxobutanoate <=> (S)-2-Aceto-2-hydroxybutanoate + CO2 (R08648, EC 2.2.1.6). Catalysed by acetolactate synthase I/II/III large subunit: ilvB; acetolactate synthase I/III small subunit: ilvN.
Step 7: (S)-2-Aceto-2-hydroxybutanoate <=> (R)-3-Hydroxy-3-methyl-2-oxopentanoate (R05069, EC 1.1.1.86). Catalysed by ketol-acid reductoisomerase: ilvC.
Step 8: (R)-3-Hydroxy-3-methyl-2-oxopentanoate => (R)-2,3-Dihydroxy-3-methylpentanoate. (R)-2,3-Dihydroxy-3-methylpentanoate + NADP+ <=> (R)-3-Hydroxy-3-methyl-2-oxopentanoate + NADPH + H+ (R05068, EC 1.1.1.86). Catalysed by ketol-acid reductoisomerase: ilvC.
Step 9: (R)-2,3-Dihydroxy-3-methylpentanoate => (S)-3-Methyl-2-oxopentanoic acid. (R)-2,3-Dihydroxy-3-methylpentanoate <=> (S)-3-Methyl-2-oxopentanoic acid + H2O (R05070, EC 4.2.1.9). Catalysed by dihydroxy-acid dehydratase: ilvD.
Step 10: (S)-3-Methyl-2-oxopentanoic acid <=> L-Isoleucine. L-Isoleucine + 2-Oxoglutarate <=> (S)-3-Methyl-2-oxopentanoic acid + L-Glutamate (R02199, EC 2.6.1.42). Catalysed by branched-chain amino acid aminotransferase: ilvE, pabC.

[Citrate cycle, first carbon oxidation, oxaloacetate => 2-oxoglutarate (module M00010, complete in this genome)]
Step 1: Oxaloacetate + Acetyl-CoA => Citrate. Citrate + CoA <=> Acetyl-CoA + H2O + Oxaloacetate (R00351, EC 2.3.3.3). Catalysed by citrate (Re)-synthase: L3J17_04545.
Step 2: Citrate => Isocitrate. Citrate <=> cis-Aconitate + H2O (R01325, EC 4.2.1.3). Catalysed by aconitate hydratase: L3J17_08050. Then: Isocitrate <=> cis-Aconitate + H2O (R01900, EC 4.2.1.3). Catalysed by aconitate hydratase: L3J17_08050. Alternatively: Citrate <=> Isocitrate (R01324, EC 4.2.1.3). Catalysed by aconitate hydratase: L3J17_08050.
Step 3: Isocitrate => 2-Oxoglutarate. Isocitrate + NADP+ <=> Oxalosuccinate + NADPH + H+ (R01899, EC 1.1.1.42). Catalysed by isocitrate dehydrogenase: icd (L3J17_13625). Then: Oxalosuccinate <=> 2-Oxoglutarate + CO2 (R00268, EC 1.1.1.42). Catalysed by isocitrate dehydrogenase: icd. Alternatively: Isocitrate + NADP+ <=> 2-Oxoglutarate + CO2 + NADPH + H+ (R00267, EC 1.1.1.42). Catalysed by isocitrate dehydrogenase: icd.

[Ornithine biosynthesis, glutamate => ornithine (module M00028, complete in this genome)]
Step 1: L-Glutamate => N-Acetyl-L-glutamate. Acetyl-CoA + L-Glutamate <=> CoA + N-Acetyl-L-glutamate (R00259, EC 2.3.1.1). Catalysed by amino-acid N-acetyltransferase: L3J17_08870; glutamate N-acetyltransferase / amino-acid N-acetyltransferase: argJ (L3J17_11775).
Step 2: N-Acetyl-L-glutamate => N-Acetyl-L-glutamate 5-phosphate. ATP + N-Acetyl-L-glutamate <=> ADP + N-Acetyl-L-glutamate 5-phosphate (R02649, EC 2.7.2.8). Catalysed by acetylglutamate kinase: argB (L3J17_04975).
Step 3: N-Acetyl-L-glutamate 5-phosphate => N-Acetyl-L-glutamate 5-semialdehyde. N-Acetyl-L-glutamate 5-semialdehyde + Orthophosphate + NADP+ <=> N-Acetyl-L-glutamate 5-phosphate + NADPH + H+ (R03443, EC 1.2.1.38). Catalysed by N-acetyl-gamma-glutamyl-phosphate reductase: argC (L3J17_12965).
Step 4: N-Acetyl-L-glutamate 5-semialdehyde => N-Acetylornithine. N-Acetylornithine + 2-Oxoglutarate <=> N-Acetyl-L-glutamate 5-semialdehyde + L-Glutamate (R02283, EC 2.6.1.11). Catalysed by acetylornithine/N-succinyldiaminopimelate aminotransferase: L3J17_05000.
Step 5: N-Acetylornithine => L-Ornithine. N-Acetylornithine + L-Glutamate <=> L-Ornithine + N-Acetyl-L-glutamate (R02282, EC 2.3.1.35). Catalysed by glutamate N-acetyltransferase / amino-acid N-acetyltransferase: argJ.

[Leucine biosynthesis, 2-oxoisovalerate => 2-oxoisocaproate (module M00432, complete in this genome)]
Step 1: 3-Methyl-2-oxobutanoic acid + Acetyl-CoA => alpha-Isopropylmalate. alpha-Isopropylmalate + CoA <=> Acetyl-CoA + 3-Methyl-2-oxobutanoic acid + H2O (R01213, EC 2.3.3.13). Catalysed by 2-isopropylmalate synthase: cimA (L3J17_00070), L3J17_03600.
Step 2: alpha-Isopropylmalate => (2R,3S)-3-Isopropylmalate. alpha-Isopropylmalate <=> 2-Isopropylmaleate + H2O (R03968, EC 4.2.1.33). Catalysed by 3-isopropylmalate/(R)-2-methylmalate dehydratase large subunit: leuC (L3J17_10770); 3-isopropylmalate/(R)-2-methylmalate dehydratase small subunit: leuD (L3J17_10760). Then: (2R,3S)-3-Isopropylmalate <=> 2-Isopropylmaleate + H2O (R04001, EC 4.2.1.33). Catalysed by 3-isopropylmalate/(R)-2-methylmalate dehydratase large subunit: leuC; 3-isopropylmalate/(R)-2-methylmalate dehydratase small subunit: leuD.
Step 3: (2R,3S)-3-Isopropylmalate => 4-Methyl-2-oxopentanoate. (2R,3S)-3-Isopropylmalate + NAD+ <=> (2S)-2-Isopropyl-3-oxosuccinate + NADH + H+ (R04426, EC 1.1.1.85). Catalysed by 3-isopropylmalate dehydrogenase: leuB (L3J17_06545). Then: 4-Methyl-2-oxopentanoate + CO2 <=> (2S)-2-Isopropyl-3-oxosuccinate (R01652). Non-enzymatic.

[Pyruvate oxidation, pyruvate => acetyl-CoA (module M00307, complete in this genome)]
Step 1: Pyruvate + Thiamin diphosphate => 2-(alpha-Hydroxyethyl)thiamine diphosphate. Pyruvate + Thiamin diphosphate <=> 2-(alpha-Hydroxyethyl)thiamine diphosphate + CO2 (R00014, EC 2.2.1.6). Catalysed by acetolactate synthase I/II/III large subunit: ilvB; acetolactate synthase I/III small subunit: ilvN.
Step 2: 2-(alpha-Hydroxyethyl)thiamine diphosphate + Enzyme N6-(lipoyl)lysine => [Dihydrolipoyllysine-residue acetyltransferase] S-acetyldihydrolipoyllysine + Thiamin diphosphate. Reaction R03270.
Step 3: [Dihydrolipoyllysine-residue acetyltransferase] S-acetyldihydrolipoyllysine => Acetyl-CoA + Enzyme N6-(dihydrolipoyl)lysine. Reaction R02569.
- Alternative to steps 1-3: Pyruvate => Acetyl-CoA. Pyruvate + CoA + NAD+ <=> Acetyl-CoA + CO2 + NADH + H+ (R00209, EC 1.2.1.104). Catalysed by dihydrolipoyl dehydrogenase: lpdA (L3J17_01810). Alternatively: 2 Reduced ferredoxin + Acetyl-CoA + CO2 + 2 H+ <=> 2 Oxidized ferredoxin + Pyruvate + CoA (R01196, EC 1.2.7.1, 1.2.7.11). Catalysed by pyruvate ferredoxin oxidoreductase alpha subunit: L3J17_05025, porA (L3J17_06220); pyruvate ferredoxin oxidoreductase beta subunit: L3J17_05020, L3J17_06225; pyruvate ferredoxin oxidoreductase delta subunit: L3J17_06215; pyruvate ferredoxin oxidoreductase gamma subunit: L3J17_05030, L3J17_06210; 2-oxoglutarate/2-oxoacid ferredoxin oxidoreductase subunit alpha: L3J17_04220, L3J17_04525, L3J17_08660; 2-oxoglutarate/2-oxoacid ferredoxin oxidoreductase subunit beta: L3J17_03230, L3J17_04215, L3J17_04520, L3J17_08665; pyruvate-ferredoxin/flavodoxin oxidoreductase: nifJ (L3J17_13780). Alternatively: Pyruvate + CoA + Oxidized flavodoxin <=> Acetyl-CoA + CO2 + Reduced flavodoxin (R10866, EC 1.2.8.1). Catalysed by pyruvate-ferredoxin/flavodoxin oxidoreductase: nifJ.
Step 4: Enzyme N6-(dihydrolipoyl)lysine => Enzyme N6-(lipoyl)lysine. Enzyme N6-(dihydrolipoyl)lysine + NAD+ <=> Enzyme N6-(lipoyl)lysine + NADH + H+ (R07618, EC 1.8.1.4). Catalysed by dihydrolipoyl dehydrogenase: lpdA.

[Isoleucine biosynthesis, pyruvate => 2-oxobutanoate (module M00535, partly present)]
Step 1: Pyruvate => (R)-2-Methylmalate. Reaction R07399.
Step 2: (R)-2-Methylmalate => 2-Methylmaleate. (R)-2-Methylmalate <=> 2-Methylmaleate + H2O (R03896, EC 4.2.1.35). Catalysed by 3-isopropylmalate/(R)-2-methylmalate dehydratase large subunit: leuC; 3-isopropylmalate/(R)-2-methylmalate dehydratase small subunit: leuD.
Step 3: 2-Methylmaleate => D-erythro-3-Methylmalate. 2-Methylmaleate + H2O <=> D-erythro-3-Methylmalate (R03898, EC 4.2.1.35). Catalysed by 3-isopropylmalate/(R)-2-methylmalate dehydratase large subunit: leuC; 3-isopropylmalate/(R)-2-methylmalate dehydratase small subunit: leuD.
Step 4: D-erythro-3-Methylmalate => 2-Oxobutanoate. 2-Oxobutanoate + CO2 + NADH + H+ <=> D-erythro-3-Methylmalate + NAD+ (R00994, EC 1.1.1.85). Catalysed by 3-isopropylmalate dehydrogenase: leuB.

[Further reactions]
- L-Aspartate => 4-Phospho-L-aspartate. ATP + L-Aspartate <=> ADP + 4-Phospho-L-aspartate (R00480, EC 2.7.2.4). Catalysed by aspartate kinase: L3J17_00060.
- 4-Phospho-L-aspartate => L-Aspartate 4-semialdehyde. L-Aspartate 4-semialdehyde + Orthophosphate + NADP+ <=> 4-Phospho-L-aspartate + NADPH + H+ (R02291, EC 1.2.1.11). Catalysed by aspartate-semialdehyde dehydrogenase: L3J17_12520.
- Links 2-Oxoglutarate + L-Phenylalanine and L-Glutamate + Phenylpyruvate. L-Phenylalanine + 2-Oxoglutarate <=> Phenylpyruvate + L-Glutamate (R00694, EC 2.6.1.1). Catalysed by aspartate aminotransferase: L3J17_12755, L3J17_15650; aspartate aminotransferase: L3J17_14105.
- Links 2-Oxoglutarate + L-Tyrosine and L-Glutamate + 3-(4-Hydroxyphenyl)pyruvate. L-Tyrosine + 2-Oxoglutarate <=> 3-(4-Hydroxyphenyl)pyruvate + L-Glutamate (R00734, EC 2.6.1.1). Catalysed by aspartate aminotransferase: L3J17_12755, L3J17_15650; aspartate aminotransferase: L3J17_14105.
- 2-Oxoglutarate => Succinyl-CoA. 2 Reduced ferredoxin + Succinyl-CoA + CO2 + 2 H+ <=> 2 Oxidized ferredoxin + 2-Oxoglutarate + CoA (R01197, EC 1.2.7.11, 1.2.7.3). Catalysed by 2-oxoglutarate/2-oxoacid ferredoxin oxidoreductase subunit alpha: L3J17_04220, L3J17_04525, L3J17_08660; 2-oxoglutarate/2-oxoacid ferredoxin oxidoreductase subunit beta: L3J17_03230, L3J17_04215, L3J17_04520, L3J17_08665; 2-oxoglutarate ferredoxin oxidoreductase subunit delta: L3J17_04225, L3J17_04530; 2-oxoglutarate ferredoxin oxidoreductase subunit gamma: L3J17_04205.
- 2-Oxoglutarate => Succinyl-CoA. 2-Oxoglutarate + CoA + NAD+ <=> Succinyl-CoA + CO2 + NADH + H+ (R08549, EC 1.2.1.105). Catalysed by dihydrolipoyl dehydrogenase: lpdA.
- 2-Oxoadipate => Glutaryl-CoA. 2-Oxoadipate + CoA + NAD+ <=> Glutaryl-CoA + CO2 + NADH + H+ (R01933, EC 1.2.1.-). Catalysed by dihydrolipoyl dehydrogenase: lpdA.
- (S)-2-Acetolactate => (R)-Acetoin. (S)-2-Acetolactate <=> (R)-Acetoin + CO2 (R02948, EC 4.1.1.5). Catalysed by acetolactate decarboxylase: budA (L3J17_14260).
- 3-Methyl-2-oxobutanoic acid => 2-Methylpropanoyl-CoA. 3-Methyl-2-oxobutanoic acid + CoA + NAD+ <=> 2-Methylpropanoyl-CoA + CO2 + NADH + H+ (R01210, EC 1.2.1.25). Catalysed by dihydrolipoyl dehydrogenase: lpdA; 2-oxoisovalerate dehydrogenase E2 component (dihydrolipoyl transacylase): L3J17_00735.
- 2-Oxobutanoate => Propanoyl-CoA. 2 Oxidized ferredoxin + 2-Oxobutanoate + CoA <=> 2 Reduced ferredoxin + Propanoyl-CoA + CO2 + 2 H+ (R01199, EC 1.2.7.1). Catalysed by pyruvate ferredoxin oxidoreductase alpha subunit: L3J17_05025, porA; pyruvate ferredoxin oxidoreductase beta subunit: L3J17_05020, L3J17_06225; pyruvate ferredoxin oxidoreductase delta subunit: L3J17_06215; pyruvate ferredoxin oxidoreductase gamma subunit: L3J17_05030, L3J17_06210.
- 2-Oxobutanoate <=> (S)-2-Aminobutanoate. (S)-2-Aminobutanoate + 2-Oxoglutarate <=> 2-Oxobutanoate + L-Glutamate (R10991, EC 2.6.1.42). Catalysed by branched-chain amino acid aminotransferase: ilvE, pabC.
- (S)-3-Methyl-2-oxopentanoic acid => (S)-2-Methylbutanoyl-CoA. (S)-3-Methyl-2-oxopentanoic acid + CoA + NAD+ <=> (S)-2-Methylbutanoyl-CoA + CO2 + NADH + H+ (R03171, EC 1.2.1.25). Catalysed by dihydrolipoyl dehydrogenase: lpdA; 2-oxoisovalerate dehydrogenase E2 component (dihydrolipoyl transacylase): L3J17_00735.
- Oxaloacetate <=> L-Aspartate. L-Aspartate + 2-Oxoglutarate <=> Oxaloacetate + L-Glutamate (R00355, EC 2.6.1.1). Catalysed by aspartate aminotransferase: L3J17_12755, L3J17_15650; aspartate aminotransferase: L3J17_14105.
- alpha-Isopropylmalate => (2R,3S)-3-Isopropylmalate. (2R,3S)-3-Isopropylmalate <=> alpha-Isopropylmalate (R10170, EC 4.2.1.33). Catalysed by 3-isopropylmalate/(R)-2-methylmalate dehydratase large subunit: leuC; 3-isopropylmalate/(R)-2-methylmalate dehydratase small subunit: leuD.
- (2R,3S)-3-Isopropylmalate => 4-Methyl-2-oxopentanoate. (2R,3S)-3-Isopropylmalate + NAD+ <=> 4-Methyl-2-oxopentanoate + CO2 + NADH + H+ (R10052, EC 1.1.1.85). Catalysed by 3-isopropylmalate dehydrogenase: leuB.
- 4-Methyl-2-oxopentanoate <=> L-Leucine. L-Leucine + 2-Oxoglutarate <=> 4-Methyl-2-oxopentanoate + L-Glutamate (R01090, EC 2.6.1.42). Catalysed by branched-chain amino acid aminotransferase: ilvE, pabC.
- 4-Methyl-2-oxopentanoate => 3-Methylbutanoyl-CoA. 4-Methyl-2-oxopentanoate + CoA + NAD+ <=> 3-Methylbutanoyl-CoA + CO2 + NADH + H+ (R01651, EC 1.2.1.25). Catalysed by dihydrolipoyl dehydrogenase: lpdA; 2-oxoisovalerate dehydrogenase E2 component (dihydrolipoyl transacylase): L3J17_00735.
- 2-(2'-Methylthio)ethylmalic acid <=> 3-(2'-Methylthio)ethylmalic acid (R08620, EC 4.2.1.170). Catalysed by 3-isopropylmalate/(R)-2-methylmalate dehydratase large subunit: leuC.
- Links 2-Oxo-5-methylthiopentanoic acid and Homomethionine. 2-Oxo-5-methylthiopentanoic acid + L-Amino acid <=> Homomethionine + 2-Oxo acid (R08622, EC 2.6.1.-). Catalysed by branched-chain amino acid aminotransferase: ilvE, pabC.
- 2-(3'-Methylthio)propylmalic acid <=> 3-(3'-Methylthio)propylmalic acid (R08624, EC 4.2.1.170). Catalysed by 3-isopropylmalate/(R)-2-methylmalate dehydratase large subunit: leuC.
- Links 2-Oxo-6-methylthiohexanoic acid and Dihomomethionine. 2-Oxo-6-methylthiohexanoic acid + L-Amino acid <=> Dihomomethionine + 2-Oxo acid (R08626, EC 2.6.1.-). Catalysed by branched-chain amino acid aminotransferase: ilvE, pabC.
- 2-(4'-Methylthio)butylmalic acid <=> 3-(4'-Methylthio)butylmalic acid (R08628, EC 4.2.1.170). Catalysed by 3-isopropylmalate/(R)-2-methylmalate dehydratase large subunit: leuC.
- 2-(5'-Methylthio)pentylmalic acid <=> 3-(5'-Methylthio)pentylmalic acid (R08634, EC 4.2.1.170). Catalysed by 3-isopropylmalate/(R)-2-methylmalate dehydratase large subunit: leuC.
- 2-(6'-Methylthio)hexylmalic acid <=> 3-(6'-Methylthio)hexylmalic acid (R08641, EC 4.2.1.170). Catalysed by 3-isopropylmalate/(R)-2-methylmalate dehydratase large subunit: leuC.
- 2-(7'-Methylthio)heptylmalic acid <=> 3-(7'-Methylthio)heptylmalic acid (R08645, EC 4.2.1.170). Catalysed by 3-isopropylmalate/(R)-2-methylmalate dehydratase large subunit: leuC.

[Modules complete in this genome]
- Valine/isoleucine biosynthesis, pyruvate => valine / 2-oxobutanoate => isoleucine (M00019)
- Ornithine biosynthesis, glutamate => ornithine (M00028)
- Citrate cycle, first carbon oxidation, oxaloacetate => 2-oxoglutarate (M00010)
- Citrate cycle, second carbon oxidation, 2-oxoglutarate => oxaloacetate (M00011)
- Leucine biosynthesis, 2-oxoisovalerate => 2-oxoisocaproate (M00432)
- Pyruvate oxidation, pyruvate => acetyl-CoA (M00307)

[Related pathways]
- Citrate cycle (TCA cycle); Arginine biosynthesis; Alanine, aspartate and glutamate metabolism; Glycine, serine and threonine metabolism; Cysteine and methionine metabolism; Valine, leucine and isoleucine biosynthesis; Lysine biosynthesis; Lysine degradation; Pyruvate metabolism; Propanoate metabolism; Methane metabolism
